Thiamine metabolism - Mannheimia varigena USDA-ARS-USMARC-1388
KEGG pathway mve00730
Organism: Mannheimia varigena USDA-ARS-USMARC-1388 (Prokaryotes > Bacteria > other Gammaproteobacteria > Mannheimia)
Derived from the reference map by orthology, which does not show that the pathway is active here.
Class: Metabolism > Metabolism of cofactors and vitamins

## Thiamine salvage pathway, HMP/HET => TMP (module M00899, complete in this genome)
Step 1: 5-(2-Hydroxyethyl)-4-methylthiazole => 4-Methyl-5-(2-phosphooxyethyl)thiazole. ATP + 5-(2-Hydroxyethyl)-4-methylthiazole <=> ADP + 4-Methyl-5-(2-phosphooxyethyl)thiazole (R04448, EC 2.7.1.50). Catalysed by hydroxyethylthiazole kinase: X875_16220.
Step 2: New starting compound: 4-Amino-5-hydroxymethyl-2-methylpyrimidine => 4-Amino-2-methyl-5-(phosphooxymethyl)pyrimidine. ATP + 4-Amino-5-hydroxymethyl-2-methylpyrimidine <=> ADP + 4-Amino-2-methyl-5-(phosphooxymethyl)pyrimidine (R03471, EC 2.7.1.49). Catalysed by hydroxymethylpyrimidine kinase / phosphomethylpyrimidine kinase / thiamine-phosphate diphosphorylase: X875_16250.
Step 3: 4-Amino-2-methyl-5-(phosphooxymethyl)pyrimidine => 4-Amino-5-hydroxymethyl-2-methylpyrimidine diphosphate. ATP + 4-Amino-2-methyl-5-(phosphooxymethyl)pyrimidine <=> ADP + 4-Amino-5-hydroxymethyl-2-methylpyrimidine diphosphate (R04509, EC 2.7.4.7). Catalysed by hydroxymethylpyrimidine kinase / phosphomethylpyrimidine kinase / thiamine-phosphate diphosphorylase: X875_16250.
Step 4: 4-Amino-5-hydroxymethyl-2-methylpyrimidine diphosphate + 4-Methyl-5-(2-phosphooxyethyl)thiazole => Thiamin monophosphate. 4-Amino-5-hydroxymethyl-2-methylpyrimidine diphosphate + 4-Methyl-5-(2-phosphooxyethyl)thiazole <=> Diphosphate + Thiamin monophosphate (R03223, EC 2.5.1.3). Catalysed by hydroxymethylpyrimidine kinase / phosphomethylpyrimidine kinase / thiamine-phosphate diphosphorylase: X875_16250.

## Further reactions
- Adenylyl-[sulfur-carrier protein] => Thiocarboxy-[sulfur-carrier protein]. [Enzyme]-S-sulfanylcysteine + Adenylyl-[sulfur-carrier protein] + Reduced acceptor <=> AMP + Thiocarboxy-[sulfur-carrier protein] + [Enzyme]-cysteine + Acceptor (R07461, EC 2.8.1.4). Catalysed by tRNA uracil 4-sulfurtransferase: X875_13680.
- 4-Amino-5-hydroxymethyl-2-methylpyrimidine diphosphate + 2-(2-Carboxy-4-methylthiazol-5-yl)ethyl phosphate => Thiamin monophosphate. 4-Amino-5-hydroxymethyl-2-methylpyrimidine diphosphate + 2-(2-Carboxy-4-methylthiazol-5-yl)ethyl phosphate <=> Thiamin monophosphate + Diphosphate + CO2 (R10712, EC 2.5.1.3). Catalysed by hydroxymethylpyrimidine kinase / phosphomethylpyrimidine kinase / thiamine-phosphate diphosphorylase: X875_16250.
- Thiamin monophosphate => Thiamin diphosphate. ATP + Thiamin monophosphate <=> ADP + Thiamin diphosphate (R00617, EC 2.7.4.16). Catalysed by thiamine-monophosphate kinase: X875_14650.
- Thiamin monophosphate => Thiamine. Thiamin monophosphate + H2O <=> Thiamine + Orthophosphate (R02135, EC 3.1.3.1, 3.1.3.100). Catalysed by alkaline phosphatase: X875_1520; ribosome biogenesis GTPase / thiamine phosphate phosphatase: X875_4080.
- Thiamin diphosphate => Thiamin monophosphate. Thiamin diphosphate + H2O <=> Thiamin monophosphate + Orthophosphate (R00615, EC 3.6.1.-). Catalysed by ribosome biogenesis GTPase / thiamine phosphate phosphatase: X875_4080.
- Thiamin diphosphate => Thiamin triphosphate. Thiamin diphosphate + ADP <=> Thiamin triphosphate + AMP (R11319, EC 2.7.4.3). Catalysed by adenylate kinase: X875_15780.
- D-Glyceraldehyde 3-phosphate + Pyruvate => 1-Deoxy-D-xylulose 5-phosphate. Pyruvate + D-Glyceraldehyde 3-phosphate <=> 1-Deoxy-D-xylulose 5-phosphate + CO2 (R05636, EC 2.2.1.7). Catalysed by 1-deoxy-D-xylulose-5-phosphate synthase: X875_4790.
- [Enzyme]-cysteine + L-Cysteine => [Enzyme]-S-sulfanylcysteine. [Enzyme]-cysteine + L-Cysteine <=> [Enzyme]-S-sulfanylcysteine + L-Alanine (R07460, EC 2.8.1.7). Catalysed by cysteine desulfurase: X875_7530.

## Compounds on the reference map, across all species
NAD+; Pyridoxal phosphate; Pyruvate; Glycine; Thiamin diphosphate; L-Tyrosine; L-Cysteine; D-Glyceraldehyde 3-phosphate; Thiamine; Thiamin monophosphate; 4-Amino-5-hydroxymethyl-2-methylpyrimidine; Thiamine acetic acid; Thiamin triphosphate; Aminoimidazole ribotide; 5-(2-Hydroxyethyl)-4-methylthiazole; 4-Methyl-5-(2-phosphooxyethyl)thiazole; 4-Amino-2-methyl-5-(phosphooxymethyl)pyrimidine; 4-Amino-5-hydroxymethyl-2-methylpyrimidine diphosphate; Thiamine aldehyde; 1-Deoxy-D-xylulose 5-phosphate; Iminoglycine; Sulfur-carrier protein; [Enzyme]-cysteine; [Enzyme]-S-sulfanylcysteine; Adenylyl-[sulfur-carrier protein]; Thiocarboxy-[sulfur-carrier protein]; N-Formyl-4-amino-5-aminomethyl-2-methylpyrimidine; 2-[(2R,5Z)-2-Carboxy-4-methylthiazol-5(2H)-ylidene]ethyl phosphate; 2-(2-Carboxy-4-methylthiazol-5-yl)ethyl phosphate; 4-Amino-5-aminomethyl-2-methylpyrimidine; ADP-5-ethyl-4-methylthiazole-2-carboxylate

## Modules complete in this genome
- Thiamine salvage pathway, HMP/HET => TMP (M00899)

## Related pathways
- Glycolysis / Gluconeogenesis; Purine metabolism; Glycine, serine and threonine metabolism; Cysteine and methionine metabolism; Phenylalanine, tyrosine and tryptophan biosynthesis; Vitamin B6 metabolism
